Pathway: Nucleotide metabolism - Pseudothermotoga hypogea
KEGG pathway phy01232
Organism: Pseudothermotoga hypogea (Prokaryotes > Bacteria > Thermotogota > Pseudothermotoga)
Genes are placed on KEGG's reference pathway by orthology. The organism may not use every step.
Only part of this genome's gene assignments is listed here.
Class: Pathway map

Guanine ribonucleotide biosynthesis, IMP => GDP,GTP (module M00050, partly present):
Step 1: IMP => Xanthosine 5'-phosphate. IMP + NAD+ + H2O <=> Xanthosine 5'-phosphate + NADH + H+ (R01130, EC 1.1.1.205). Catalysed by IMP dehydrogenase: AJ81_00465.
Step 2: Xanthosine 5'-phosphate => GMP. ATP + Xanthosine 5'-phosphate + Ammonia <=> AMP + Diphosphate + GMP (R01230, EC 6.3.5.2). Catalysed by GMP synthase (glutamine-hydrolysing): AJ81_05550. Alternatively: ATP + Xanthosine 5'-phosphate + L-Glutamine + H2O <=> AMP + Diphosphate + GMP + L-Glutamate (R01231, EC 6.3.5.2). Catalysed by GMP synthase (glutamine-hydrolysing): AJ81_05550.
Step 3: GMP <=> GDP. ATP + GMP <=> ADP + GDP (R00332, EC 2.7.4.8). Catalysed by guanylate kinase: AJ81_01335.
Step 4: GDP <=> GTP. Reaction R00330.

Adenine ribonucleotide biosynthesis, IMP => ADP,ATP (module M00049, partly present):
Step 1: IMP => N6-(1,2-Dicarboxyethyl)-AMP. GTP + IMP + L-Aspartate <=> GDP + Orthophosphate + N6-(1,2-Dicarboxyethyl)-AMP (R01135, EC 6.3.4.4). Catalysed by adenylosuccinate synthase: AJ81_02810.
Step 2: N6-(1,2-Dicarboxyethyl)-AMP => AMP. N6-(1,2-Dicarboxyethyl)-AMP <=> Fumarate + AMP (R01083, EC 4.3.2.2). Catalysed by adenylosuccinate lyase: AJ81_02815.
Step 3: AMP <=> ADP. ATP + AMP <=> 2 ADP (R00127, EC 2.7.4.3). Catalysed by adenylate kinase: AJ81_00900.
Step 4: ADP <=> ATP. Reaction R00331.

Pyrimidine ribonucleotide biosynthesis, UMP => UDP/UTP,CDP/CTP (module M00052, partly present):
Step 1: UMP <=> UDP. ATP + UMP <=> ADP + UDP (R00158, EC 2.7.4.22). Catalysed by uridylate kinase: pyrH (AJ81_10800).
Step 2: UDP <=> UTP. Reaction R00156.
Step 3: UTP => CTP. ATP + UTP + Ammonia <=> ADP + Orthophosphate + CTP (R00571, EC 6.3.4.2). Catalysed by CTP synthase: pyrG (AJ81_03640). Alternatively: ATP + UTP + L-Glutamine + H2O <=> ADP + Orthophosphate + CTP + L-Glutamate (R00573, EC 6.3.4.2). Catalysed by CTP synthase: pyrG.
Step 4: CTP <=> CDP. Reaction R00570.

Guanine ribonucleotide degradation, GMP => Urate (module M00959, partly present):
Step 1: GMP => Guanosine. GMP + H2O <=> Guanosine + Orthophosphate (R01227, EC 3.1.3.5). Catalysed by 5'/3'-nucleotidase: AJ81_07780; 5'-nucleotidase / UDP-sugar diphosphatase: AJ81_08295.
Step 2: Guanosine <=> Guanine. Guanosine + Orthophosphate <=> Guanine + alpha-D-Ribose 1-phosphate (R02147, EC 2.4.2.1). Catalysed by purine-nucleoside phosphorylase: AJ81_10250.
Step 3: Guanine => Xanthine. Reaction R01676.
Step 4: Xanthine => Urate. Reaction R02103 or R02107.

Further reactions:
ADP => dADP. dADP + Thioredoxin disulfide + H2O <=> Thioredoxin + ADP (R02017, EC 1.17.4.1). Catalysed by ribonucleoside-diphosphate reductase alpha chain: AJ81_02775.
GDP => dGDP. dGDP + Thioredoxin disulfide + H2O <=> GDP + Thioredoxin (R02019, EC 1.17.4.1). Catalysed by ribonucleoside-diphosphate reductase alpha chain: AJ81_02775.
CDP => dCDP. dCDP + Thioredoxin disulfide + H2O <=> Thioredoxin + CDP (R02024, EC 1.17.4.1). Catalysed by ribonucleoside-diphosphate reductase alpha chain: AJ81_02775.
UDP <=> dUDP. dUDP + Thioredoxin disulfide + H2O <=> Thioredoxin + UDP (R02018, EC 1.17.4.1). Catalysed by ribonucleoside-diphosphate reductase alpha chain: AJ81_02775.
dUMP => dTMP. 5,10-Methylenetetrahydrofolate + dUMP + NADPH + H+ <=> Tetrahydrofolate + dTMP + NADP+ (R06613, EC 2.1.1.148). Catalysed by thymidylate synthase (FAD): AJ81_01380.
dTMP => dTDP. ATP + dTMP <=> ADP + dTDP (R02094, EC 2.7.4.9). Catalysed by dTMP kinase: AJ81_00475.
IMP => Inosine. IMP + H2O <=> Inosine + Orthophosphate (R01126, EC 3.1.3.5). Catalysed by 5'/3'-nucleotidase: AJ81_07780; 5'-nucleotidase / UDP-sugar diphosphatase: AJ81_08295.
AMP => Adenosine. AMP + H2O <=> Adenosine + Orthophosphate (R00183, EC 3.1.3.5). Catalysed by 5'/3'-nucleotidase: AJ81_07780; 5'-nucleotidase / UDP-sugar diphosphatase: AJ81_08295.
Inosine <=> Hypoxanthine. Inosine + Orthophosphate <=> Hypoxanthine + alpha-D-Ribose 1-phosphate (R01863, EC 2.4.2.1). Catalysed by purine-nucleoside phosphorylase: AJ81_10250.
Adenine <=> AMP. AMP + Diphosphate <=> Adenine + 5-Phospho-alpha-D-ribose 1-diphosphate (R00190, EC 2.4.2.7). Catalysed by adenine phosphoribosyltransferase: AJ81_05145.
Hypoxanthine => IMP. IMP + Diphosphate <=> Hypoxanthine + 5-Phospho-alpha-D-ribose 1-diphosphate (R01132, EC 2.4.2.8). Catalysed by hypoxanthine phosphoribosyltransferase: AJ81_05815.
dGMP => Deoxyguanosine. dGMP + H2O <=> Deoxyguanosine + Orthophosphate (R01968, EC 3.1.3.5). Catalysed by 5'/3'-nucleotidase: AJ81_07780; 5'-nucleotidase / UDP-sugar diphosphatase: AJ81_08295.
Deoxyguanosine <=> Guanine. Deoxyguanosine + Orthophosphate <=> Guanine + 2-Deoxy-D-ribose 1-phosphate (R01969, EC 2.4.2.1). Catalysed by purine-nucleoside phosphorylase: AJ81_10250.
Guanine => GMP. GMP + Diphosphate <=> Guanine + 5-Phospho-alpha-D-ribose 1-diphosphate (R01229, EC 2.4.2.8). Catalysed by hypoxanthine phosphoribosyltransferase: AJ81_05815.
dGMP <=> dGDP. ATP + dGMP <=> ADP + dGDP (R02090, EC 2.7.4.8). Catalysed by guanylate kinase: AJ81_01335.
Uracil => UMP. UMP + Diphosphate <=> Uracil + 5-Phospho-alpha-D-ribose 1-diphosphate (R00966, EC 2.4.2.9). Catalysed by uracil phosphoribosyltransferase: upp (AJ81_09995); pyrimidine operon attenuation protein / uracil phosphoribosyltransferase: AJ81_00550.
UMP => Uridine. UMP + H2O <=> Uridine + Orthophosphate (R00963, EC 3.1.3.5). Catalysed by 5'/3'-nucleotidase: AJ81_07780; 5'-nucleotidase / UDP-sugar diphosphatase: AJ81_08295.
Uridine => UMP. ATP + Uridine <=> ADP + UMP (R00964, EC 2.7.1.48). Catalysed by uridine kinase: AJ81_00210, AJ81_04555.
Uridine => UMP. GTP + Uridine <=> GDP + UMP (R00968, EC 2.7.1.48). Catalysed by uridine kinase: AJ81_00210, AJ81_04555.
Uridine <=> Uracil. Uridine + Orthophosphate <=> Uracil + alpha-D-Ribose 1-phosphate (R01876, EC 2.4.2.2, 2.4.2.3). Catalysed by pyrimidine-nucleoside phosphorylase: AJ81_02095; uridine phosphorylase: AJ81_08625.
CMP => Cytidine. CMP + H2O <=> Cytidine + Orthophosphate (R00511, EC 3.1.3.5). Catalysed by 5'/3'-nucleotidase: AJ81_07780; 5'-nucleotidase / UDP-sugar diphosphatase: AJ81_08295.
Cytidine => CMP. ATP + Cytidine <=> ADP + CMP (R00513, EC 2.7.1.48). Catalysed by uridine kinase: AJ81_00210, AJ81_04555.
CMP <=> CDP. ATP + CMP <=> ADP + CDP (R00512, EC 2.7.4.25). Catalysed by CMP/dCMP kinase: AJ81_06565.
Cytidine => CMP. GTP + Cytidine <=> GDP + CMP (R00517, EC 2.7.1.48). Catalysed by uridine kinase: AJ81_00210, AJ81_04555.
Cytidine => Uridine. Cytidine + H2O <=> Uridine + Ammonia (R01878, EC 3.5.4.5). Catalysed by cytidine deaminase: AJ81_09890.
Cytidine <=> Cytosine. Cytidine + Orthophosphate <=> Cytosine + alpha-D-Ribose 1-phosphate (R02296, EC 2.4.2.2). Catalysed by pyrimidine-nucleoside phosphorylase: AJ81_02095.
dCMP => dUMP. dCMP + H2O <=> dUMP + Ammonia (R01663, EC 3.5.4.12). Catalysed by dCMP deaminase: AJ81_10565.
dUMP => dUDP. ATP + dUMP <=> ADP + dUDP (R02098, EC 2.7.4.9). Catalysed by dTMP kinase: AJ81_00475.
dUMP => Deoxyuridine. dUMP + H2O <=> Deoxyuridine + Orthophosphate (R02102, EC 3.1.3.5). Catalysed by 5'/3'-nucleotidase: AJ81_07780; 5'-nucleotidase / UDP-sugar diphosphatase: AJ81_08295.
Deoxyuridine => dUMP. ATP + Deoxyuridine <=> ADP + dUMP (R02099, EC 2.7.1.21). Catalysed by thymidine kinase: AJ81_01720.
dCMP => Deoxycytidine. dCMP + H2O <=> Deoxycytidine + Orthophosphate (R01664, EC 3.1.3.5). Catalysed by 5'/3'-nucleotidase: AJ81_07780; 5'-nucleotidase / UDP-sugar diphosphatase: AJ81_08295.
dCMP <=> dCDP. ATP + dCMP <=> ADP + dCDP (R01665, EC 2.7.4.25). Catalysed by CMP/dCMP kinase: AJ81_06565.
Deoxycytidine => Deoxyuridine. Deoxycytidine + H2O <=> Deoxyuridine + Ammonia (R02485, EC 3.5.4.5). Catalysed by cytidine deaminase: AJ81_09890.
dTMP => Thymidine. dTMP + H2O <=> Thymidine + Orthophosphate (R01569, EC 3.1.3.5). Catalysed by 5'/3'-nucleotidase: AJ81_07780; 5'-nucleotidase / UDP-sugar diphosphatase: AJ81_08295.
Thymidine => dTMP. ATP + Thymidine <=> ADP + dTMP (R01567, EC 2.7.1.21). Catalysed by thymidine kinase: AJ81_01720.
Thymidine <=> Thymine. Thymidine + Orthophosphate <=> Thymine + 2-Deoxy-D-ribose 1-phosphate (R01570, EC 2.4.2.2). Catalysed by pyrimidine-nucleoside phosphorylase: AJ81_02095.
dTTP => dTMP. dTTP + H2O <=> dTMP + Diphosphate (R11323, EC 3.6.1.9). Catalysed by nucleoside triphosphate diphosphatase: mazG (AJ81_09615).
Adenosine <=> Adenine. Adenosine + Orthophosphate <=> Adenine + alpha-D-Ribose 1-phosphate (R01561, EC 2.4.2.1). Catalysed by purine-nucleoside phosphorylase: AJ81_10250.
Xanthine => Xanthosine 5'-phosphate. Xanthosine 5'-phosphate + Diphosphate <=> Xanthine + 5-Phospho-alpha-D-ribose 1-diphosphate (R02142, EC 2.4.2.8). Catalysed by hypoxanthine phosphoribosyltransferase: AJ81_05815.
Xanthosine 5'-phosphate => Xanthosine. Xanthosine 5'-phosphate + H2O <=> Xanthosine + Orthophosphate (R02719, EC 3.1.3.5). Catalysed by 5'/3'-nucleotidase: AJ81_07780; 5'-nucleotidase / UDP-sugar diphosphatase: AJ81_08295.
Xanthosine <=> Xanthine. Xanthosine + Orthophosphate <=> Xanthine + alpha-D-Ribose 1-phosphate (R02297, EC 2.4.2.1). Catalysed by purine-nucleoside phosphorylase: AJ81_10250.
ATP => AMP. ATP + H2O <=> AMP + Diphosphate (R00087, EC 3.6.1.9). Catalysed by nucleoside triphosphate diphosphatase: mazG.
ATP => dATP. ATP + Formate <=> dATP + CO2 + H2O (R11634, EC 1.1.98.6). Catalysed by ribonucleoside-triphosphate reductase (formate): AJ81_00030.
GTP => GMP. GTP + H2O <=> GMP + Diphosphate (R00426, EC 3.6.1.9). Catalysed by nucleoside triphosphate diphosphatase: mazG.
GTP => dGTP. GTP + Formate <=> dGTP + CO2 + H2O (R11633, EC 1.1.98.6). Catalysed by ribonucleoside-triphosphate reductase (formate): AJ81_00030.
UTP => UMP. UTP + H2O <=> UMP + Diphosphate (R00662, EC 3.6.1.9). Catalysed by nucleoside triphosphate diphosphatase: mazG.
UTP => dUTP. UTP + Formate <=> dUTP + CO2 + H2O (R11635, EC 1.1.98.6). Catalysed by ribonucleoside-triphosphate reductase (formate): AJ81_00030.
CTP => CMP. CTP + H2O <=> CMP + Diphosphate (R00515, EC 3.6.1.9). Catalysed by nucleoside triphosphate diphosphatase: mazG.
CTP => dCTP. CTP + Formate <=> dCTP + CO2 + H2O (R11636, EC 1.1.98.6). Catalysed by ribonucleoside-triphosphate reductase (formate): AJ81_00030.
XTP => Xanthosine 5'-phosphate. XTP + H2O <=> Xanthosine 5'-phosphate + Diphosphate (R02720, EC 3.6.1.66). Catalysed by XTP/dITP diphosphohydrolase: AJ81_04165.
dITP => 2'-Deoxyinosine 5'-phosphate. dITP + H2O <=> 2'-Deoxyinosine 5'-phosphate + Diphosphate (R03531, EC 3.6.1.66). Catalysed by XTP/dITP diphosphohydrolase: AJ81_04165.
2'-Deoxyinosine 5'-phosphate => Deoxyinosine. 2'-Deoxyinosine 5'-phosphate + H2O <=> Deoxyinosine + Orthophosphate (R12958, EC 3.1.3.5). Catalysed by 5'/3'-nucleotidase: AJ81_07780; 5'-nucleotidase / UDP-sugar diphosphatase: AJ81_08295.
Deoxyinosine <=> Hypoxanthine. Deoxyinosine + Orthophosphate <=> Hypoxanthine + 2-Deoxy-D-ribose 1-phosphate (R02748, EC 2.4.2.1). Catalysed by purine-nucleoside phosphorylase: AJ81_10250.
dAMP <=> dADP. ATP + dAMP <=> ADP + dADP (R01547, EC 2.7.4.3). Catalysed by adenylate kinase: AJ81_00900.
dAMP => Deoxyadenosine. dAMP + H2O <=> Deoxyadenosine + Orthophosphate (R02088, EC 3.1.3.5). Catalysed by 5'/3'-nucleotidase: AJ81_07780; 5'-nucleotidase / UDP-sugar diphosphatase: AJ81_08295.
Deoxyadenosine <=> Adenine. Deoxyadenosine + Orthophosphate <=> Adenine + 2-Deoxy-D-ribose 1-phosphate (R02557, EC 2.4.2.1). Catalysed by purine-nucleoside phosphorylase: AJ81_10250.
